Gut microbiome atlas model msp_0506: Biosynthesis of unsaturated fatty acids
Organism: Dorea formicigenerans (metagenomic species pangenome msp_0506)
6 reactions.
The model file names no subsystems; reactions are grouped by the subsystem or pathway that their identifiers have in BiGG, VMH, KEGG or MetaCyc, so a group may be only a fragment of its pathway.

- NADPH + H+ + 3-Oxostearoyl-CoA → NADP + 3-Hydroxystearoyl-CoA in the cytosol. rxn07573 (EC 1.1.1.-), no gene assigned.
- H2O + strcoa → CoA + H+ + ocdca in the cytosol. fatty-acid-CoA thioesterase (octadecanoate) (EC 3.1.2.2), no gene assigned.
- H2O + Oleoyl-CoA → CoA + H+ + Oleate in the cytosol. Oleoyl-CoA hydrolase (EC 3.1.2.2), no gene assigned.
- H2O + Linoleoyl-CoA → CoA + H+ + Linoleate in the cytosol. Linoleoyl-CoA hydrolase (EC 3.1.2.2), no gene assigned.
- H2O + alpha-Linolenoyl-CoA → CoA + H+ + Linolenate in the cytosol. rxn11713 (EC 3.1.2.2), no gene assigned.
- H2O + gamma-Linolenoyl-CoA → CoA + H+ + Gamolenic acid in the cytosol. rxn11716 (EC 3.1.2.2), no gene assigned.